725.21 (emmamglass/PATHGENN): Pantothenate and CoA biosynthesis
Organism: Haemophilus influenzae biotype aegyptius
12 reactions and 12 genes.
The model file names no subsystems; reactions are grouped by the subsystem or pathway that their identifiers have in BiGG, VMH, KEGG or MetaCyc, so a group may be only a fragment of its pathway.
Identifiers like hit:NTHI0713 are KEGG genes, often of other species, which seem to stand in for this genome's matching genes.

1. ATP:pantothenate 4'-phosphotransferase, EC 2.7.1.33, 2.7.1.34
   Pantetheine + ATP ⇌ Phosphopantetheine + ADP + H+  (cytosol)
   Genes: hit:NTHI0713

2. Pantetheine-Phosphate Adenylyltransferase, EC 2.7.7.3
   ATP + Phosphopantetheine → PPi + Dephospho-CoA  (cytosol)
   Genes: hif:HIBPF_16280

3. Dephospho-Coa Kinase, EC 2.7.1.24
   ATP + Dephospho-CoA → ADP + CoA + H+  (cytosol)
   Genes: hif:HIBPF_14220 or apag:EIA51_08545

4. Dephospho-CoA nucleotidohydrolase, EC 3.6.1.9
   H2O + Dephospho-CoA ⇌ AMP + 2 H+ + Phosphopantetheine  (cytosol)
   Genes: hif:HIBPF_18690

5. ATP:pantothenate 4'-phosphotransferase, EC 2.7.1.33
   PAN + ATP ⇌ 4-phosphopantothenate + ADP + H+  (cytosol)
   Genes: hit:NTHI0713

6. (R)-4'-Phosphopantothenate:L-Cysteine Ligase, EC 6.3.2.5
   4-phosphopantothenate + CTP + L-Cysteine → PPi + CMP + 2 H+ + (R)-4'-Phosphopantothenoyl-L-cysteine  (cytosol)
   Genes: hit:NTHI1126

7. ATP:pantothenate 4'-phosphotransferase, EC 2.7.1.33
   N-Pantothenoylcysteine + ATP ⇌ (R)-4'-Phosphopantothenoyl-L-cysteine + ADP + H+  (cytosol)
   Genes: hit:NTHI0713

8. N-[(R)-4'-Phosphopantothenoyl]-L-cysteine carboxy-lyase, EC 4.1.1.36
   (R)-4'-Phosphopantothenoyl-L-cysteine + H+ → CO2 + Phosphopantetheine  (cytosol)
   Genes: hit:NTHI1126

9. Acetolactate Synthase, EC 2.2.1.6
   2 Pyruvate + H+ → CO2 + ALCTT  (cytosol)
   Genes: hin:HI1584 or hif:HIBPF_09880 or haeg:NCTC8502_00320

10. 2,3-Dihydroxy-3-Methylbutanoate:Nadp+ Oxidoreductase (Isomerizing), EC 1.1.1.86
   ALCTT + NADPH + H+ ⇌ 2,3-Dihydroxy-isovalerate + NADP  (cytosol)
   Genes: hif:HIBPF_17020

11. 2,3-Dihydroxy-3-methylbutanoate hydro-lyase, EC 4.2.1.9
   2,3-Dihydroxy-isovalerate → H2O + 3-Methyl-2-oxobutanoate  (cytosol)
   Genes: hif:HIBPF_15690

12. CoA:apo-[acyl-carrier-protein] pantetheinephosphotransferase, EC 2.7.8.-, 2.7.8.7
   apo-ACP + CoA ⇌ Adenosine 3-5-bisphosphate + ACP  (cytosol)
   Genes: hit:NTHI0240

Genes: hif:HIBPF_14220, apag:EIA51_08545, hif:HIBPF_17020, hit:NTHI0713, hif:HIBPF_16280, hin:HI1584, hif:HIBPF_09880, haeg:NCTC8502_00320, hif:HIBPF_15690, hif:HIBPF_18690, hit:NTHI0240, hit:NTHI1126